# Metabolic pathways - Brachybacterium sp. SGAir0954 (part 6 of 6)
KEGG pathway brr01100
Organism: Brachybacterium sp. SGAir0954 (Prokaryotes > Bacteria > Actinomycetota > Brachybacterium)
Derived from the reference map by orthology, which does not show that the pathway is active here.

Further reactions
- D-Tagatose 6-phosphate <=> D-Tagatose 1,6-bisphosphate. CTP + D-Tagatose 6-phosphate <=> CDP + D-Tagatose 1,6-bisphosphate (R03237, EC 2.7.1.11). Catalysed by 6-phosphofructokinase 2: C1N80_07845.
- D-Tagatose 6-phosphate <=> D-Tagatose 1,6-bisphosphate. UTP + D-Tagatose 6-phosphate <=> UDP + D-Tagatose 1,6-bisphosphate (R03238, EC 2.7.1.11). Catalysed by 6-phosphofructokinase 2: C1N80_07845.
- D-Tagatose 6-phosphate <=> D-Tagatose 1,6-bisphosphate. ITP + D-Tagatose 6-phosphate <=> IDP + D-Tagatose 1,6-bisphosphate (R03239, EC 2.7.1.11). Catalysed by 6-phosphofructokinase 2: C1N80_07845.
- myo-Inositol 4-phosphate <=> myo-Inositol. myo-Inositol 4-phosphate + H2O <=> myo-Inositol + Orthophosphate (R01186, EC 3.1.3.25). Catalysed by myo-inositol-1(or 4)-monophosphatase: C1N80_12415.
- Glycerone <=> Glycerone phosphate. Phosphoenolpyruvate + Glycerone <=> Pyruvate + Glycerone phosphate (R01012, EC 2.7.1.121). Catalysed by phosphoenolpyruvate---glycerone phosphotransferase subunit DhaK: C1N80_03695; phosphoenolpyruvate---glycerone phosphotransferase subunit DhaL: dhaL (C1N80_03690); phosphoenolpyruvate---glycerone phosphotransferase subunit DhaM: C1N80_03685.
- 4-Aminobutyraldehyde <=> 4-Aminobutanoate. 4-Aminobutyraldehyde + NADP+ + H2O <=> 4-Aminobutanoate + NADPH + H+ (R01986, EC 1.2.1.3). Catalysed by aldehyde dehydrogenase (NAD+): C1N80_03915.
- 4-Aminobutyraldehyde <=> 4-Aminobutanoate. 4-Aminobutyraldehyde + NAD+ + H2O <=> 4-Aminobutanoate + NADH + H+ (R02549, EC 1.2.1.3). Catalysed by aldehyde dehydrogenase (NAD+): C1N80_03915.
- 3,4-Dihydroxymandelaldehyde <=> 3,4-Dihydroxyphenylethyleneglycol. 3,4-Dihydroxyphenylethyleneglycol + NAD+ <=> 3,4-Dihydroxymandelaldehyde + NADH + H+ (R04880, EC 1.1.1.1). Catalysed by alcohol dehydrogenase, propanol-preferring: C1N80_00055.
- Creatinine <=> N-Methylhydantoin. Creatinine + H2O <=> N-Methylhydantoin + Ammonia (R02922, EC 3.5.4.21). Catalysed by cytosine/creatinine deaminase: C1N80_13015.
- L-Glutamate 5-semialdehyde <=> L-Glutamate. L-Glutamate 5-semialdehyde + NAD+ + H2O <=> L-Glutamate + NADH + H+ (R00245, EC 1.2.1.88). Catalysed by RHH-type transcriptional regulator, proline utilization regulon repressor / proline dehydrogenase / delta 1-pyrroline-5-carboxylate dehydrogenase: C1N80_10295.
- Galactitol <=> Galactitol 1-phosphate. Galactitol + Protein N(pi)-phospho-L-histidine <=> Galactitol 1-phosphate + Protein histidine (R05570, EC 2.7.1.200). Catalysed by galactitol PTS system EIIA component: C1N80_01235; galactitol PTS system EIIB component: C1N80_14275.
- D-Galactose <=> D-Tagatose (R13545, EC 5.3.1.4). Catalysed by L-arabinose isomerase: C1N80_04230.
- UDP-L-arabinose <=> UDP-L-arabinofuranose (R09009, EC 5.4.99.9). Catalysed by UDP-galactopyranose mutase: glf.
- Arabinan <=> L-Arabinose. Arabinan + H2O <=> Arabinan + L-Arabinose (R01762, EC 3.2.1.55). Catalysed by alpha-L-arabinofuranosidase: C1N80_04325, C1N80_04330.
- Lactose <=> alpha-D-Glucose + D-Galactose. Lactose + H2O <=> alpha-D-Glucose + D-Galactose (R01678, EC 3.2.1.23). Catalysed by beta-galactosidase: C1N80_05505.
- Raffinose <=> Sucrose. Raffinose + H2O <=> D-Galactose + Sucrose (R01103, EC 3.2.1.22). Catalysed by alpha-galactosidase: C1N80_04220, C1N80_15095.
- Raffinose <=> Melibiose. Raffinose + H2O <=> Melibiose + D-Fructose (R02410, EC 3.2.1.26). Catalysed by beta-fructofuranosidase: C1N80_01885, C1N80_02610.
- Melibiose <=> D-Glucose. Melibiose + H2O <=> D-Galactose + D-Glucose (R01101, EC 3.2.1.22). Catalysed by alpha-galactosidase: C1N80_04220, C1N80_15095.
- Stachyose <=> D-Gal alpha 1->6D-Gal alpha 1->6D-Glucose. Stachyose + H2O <=> D-Gal alpha 1->6D-Gal alpha 1->6D-Glucose + D-Fructose (R03635, EC 3.2.1.26). Catalysed by beta-fructofuranosidase: C1N80_01885, C1N80_02610.
- D-Gal alpha 1->6D-Gal alpha 1->6D-Glucose <=> D-Galactose. D-Gal alpha 1->6D-Gal alpha 1->6D-Glucose + H2O <=> D-Galactose + Melibiose (R05549, EC 3.2.1.22). Catalysed by alpha-galactosidase: C1N80_04220, C1N80_15095.
- Raffinose <=> Stachyose. Stachyose + H2O <=> Raffinose + D-Galactose (R03634, EC 3.2.1.22). Catalysed by alpha-galactosidase: C1N80_04220, C1N80_15095.
- sn-Glycerol 3-phosphate <=> Glycerol. sn-Glycerol 3-phosphate + H2O <=> Glycerol + Orthophosphate (R00841, EC 3.1.3.21). Catalysed by glycerol-1-phosphatase: C1N80_12125.
- sn-Glycerol 3-phosphate <=> Glycerone phosphate. sn-Glycerol 3-phosphate + NAD+ <=> Glycerone phosphate + NADH + H+ (R00842, EC 1.1.1.94). Catalysed by glycerol-3-phosphate dehydrogenase (NAD(P)+): C1N80_09645.
- sn-Glycerol 3-phosphate <=> Glycerone phosphate. sn-Glycerol 3-phosphate + NADP+ <=> Glycerone phosphate + NADPH + H+ (R00844, EC 1.1.1.94). Catalysed by glycerol-3-phosphate dehydrogenase (NAD(P)+): C1N80_09645.
- sn-Glycerol 3-phosphate <=> Glycerol. ATP + Glycerol <=> ADP + sn-Glycerol 3-phosphate (R00847, EC 2.7.1.30). Catalysed by glycerol kinase: glpK (C1N80_01740).
- sn-Glycerol 3-phosphate <=> Glycerone phosphate. sn-Glycerol 3-phosphate + FAD <=> Glycerone phosphate + FADH2 (R00848, EC 1.1.5.3). Catalysed by glycerol-3-phosphate dehydrogenase: C1N80_01750.
- Acylglycerone phosphate <=> O-Alkylglycerone phosphate. Acylglycerone phosphate + Long-chain alcohol <=> O-Alkylglycerone phosphate + Long-chain acid anion (R04311, EC 2.5.1.26). Catalysed by alkyldihydroxyacetonephosphate synthase: C1N80_05185.
- 1,2-Diacyl-sn-glycerol <=> Phosphatidate. ATP + 1,2-Diacyl-sn-glycerol <=> ADP + Phosphatidate (R02240, EC 2.7.1.107). Catalysed by diacylglycerol kinase (ATP): C1N80_10945, C1N80_15385.
- 1,2-Diacyl-sn-glycerol <=> 1,2-Diacyl-3-alpha-D-glucosyl-sn-glycerol. UDP-glucose + 1,2-Diacyl-sn-glycerol <=> UDP + 1,2-Diacyl-3-alpha-D-glucosyl-sn-glycerol (R10850, EC 2.4.1.337). Catalysed by 1,2-diacylglycerol 3-alpha-glucosyltransferase: C1N80_12855.
- 1,2-Diacyl-3-alpha-D-glucosyl-sn-glycerol <=> alpha-Kojibiosyldiacylglycerol. UDP-glucose + 1,2-Diacyl-3-alpha-D-glucosyl-sn-glycerol <=> UDP + alpha-Kojibiosyldiacylglycerol (R05164, EC 2.4.1.208). Catalysed by 1,2-diacylglycerol-3-alpha-glucose alpha-1,2-glucosyltransferase: C1N80_12860.
- N-Acetyl-D-glucosamine 6-phosphate <=> D-Glucosamine 6-phosphate. N-Acetyl-D-glucosamine 6-phosphate + H2O <=> D-Glucosamine 6-phosphate + Acetate (R02059, EC 3.5.1.25). Catalysed by N-acetylglucosamine-6-phosphate deacetylase: C1N80_09305.
- N-Acetyl-D-glucosamine 6-phosphate <=> N-Acetylmuramic acid 6-phosphate. (R)-Lactate + N-Acetyl-D-glucosamine 6-phosphate <=> N-Acetylmuramic acid 6-phosphate + H2O (R08555, EC 4.2.1.126). Catalysed by N-acetylmuramic acid 6-phosphate etherase: C1N80_13945.
- Lactosylceramide <=> Globotriaosylceramide. H2O + Globotriaosylceramide <=> D-Galactose + Lactosylceramide (R05961, EC 3.2.1.22). Catalysed by alpha-galactosidase: C1N80_04220, C1N80_15095.
- Globotriaosylceramide <=> Globoside. H2O + Globoside <=> N-Acetyl-D-galactosamine + Globotriaosylceramide (R05963, EC 3.2.1.52). Catalysed by hexosaminidase: C1N80_05590.
- GM3 <=> GM2. GM2 + H2O <=> GM3 + N-Acetyl-D-galactosamine (R06004, EC 3.2.1.52). Catalysed by hexosaminidase: C1N80_05590.
- CDP-diacylglycerol <=> Phosphatidylglycerophosphate. CDP-diacylglycerol + sn-Glycerol 3-phosphate <=> CMP + Phosphatidylglycerophosphate (R01801, EC 2.7.8.5). Catalysed by CDP-diacylglycerol---glycerol-3-phosphate 3-phosphatidyltransferase: pgsA (C1N80_13575).
- CDP-diacylglycerol + Phosphatidylglycerol <=> Cardiolipin. Phosphatidylglycerol + CDP-diacylglycerol <=> Cardiolipin + CMP (R02030, EC 2.7.8.41). Catalysed by cardiolipin synthase (CMP-forming): C1N80_13280.
- Cardiolipin <=> Phosphatidylglycerol. 2 Phosphatidylglycerol <=> Cardiolipin + Glycerol (R07390, EC 2.7.8.-). Catalysed by cardiolipin synthase A/B: cls (C1N80_14770).
- D-Glucose 6-phosphate <=> D-Glucose. ATP + D-Glucose <=> ADP + D-Glucose 6-phosphate (R00299, EC 2.7.1.2). Catalysed by glucokinase: C1N80_11810.
- D-Glucose 6-phosphate <=> D-Fructose 6-phosphate (R00771, EC 5.3.1.9). Catalysed by glucose-6-phosphate isomerase: C1N80_13315.
- Lactosylceramide <=> Glucosylceramide. Lactosylceramide + H2O <=> Glucosylceramide + D-Galactose (R03355, EC 3.2.1.23). Catalysed by beta-galactosidase: C1N80_05505.
- Lactosylceramide sulfate <=> Gangliotriaosylceramide-II3 sulfate. Gangliotriaosylceramide-II3 sulfate + H2O <=> Lactosylceramide sulfate + N-Acetyl-D-galactosamine (R12963, EC 3.2.1.52). Catalysed by hexosaminidase: C1N80_05590.
- Cys-Gly <=> Glycine + L-Cysteine. Cys-Gly + H2O <=> L-Cysteine + Glycine (R00899, EC 3.4.11.1, 3.4.11.2). Catalysed by leucyl aminopeptidase: C1N80_10745; aminopeptidase N: pepN (C1N80_13055).
- R-S-Cysteinylglycine <=> S-Substituted L-cysteine. R-S-Cysteinylglycine + H2O <=> S-Substituted L-cysteine + Glycine (R04951, EC 3.4.11.1, 3.4.11.2). Catalysed by leucyl aminopeptidase: C1N80_10745; aminopeptidase N: pepN.
- Glutathione disulfide <=> Glutathione. Hydrogen peroxide + 2 Glutathione <=> Glutathione disulfide + 2 H2O (R00274, EC 1.11.1.9). Catalysed by glutathione peroxidase: C1N80_00305, C1N80_03655.
- Nitroalkane <=> Nitrite. Ethylnitronate + Oxygen + Reduced FMN <=> Acetaldehyde + Nitrite + FMN + H2O (R00025, EC 1.13.12.16). Catalysed by nitronate monooxygenase: C1N80_12930.
- Peptide <=> L-Proline. Peptide + H2O <=> L-Proline + Peptide (R00135, EC 3.4.11.5). Catalysed by proline iminopeptidase: C1N80_13020.
- L-Asparagine <=> L-Aspartate. L-Asparagine + H2O <=> L-Aspartate + Ammonia (R00485, EC 3.5.1.1). Catalysed by L-asparaginase: C1N80_01400.
- L-Asparagine <=> L-Aspartate. ATP + L-Aspartate + L-Glutamine + H2O <=> AMP + Diphosphate + L-Asparagine + L-Glutamate (R00578, EC 6.3.5.4). Catalysed by asparagine synthase (glutamine-hydrolysing): C1N80_13595.
- ITP <=> IMP. ITP + H2O <=> IMP + Diphosphate (R00720, EC 3.6.1.66). Catalysed by XTP/dITP diphosphohydrolase: rdgB.
- ITP <=> IDP. ATP + IDP <=> ADP + ITP (R00722, EC 2.7.4.6). Catalysed by nucleoside-diphosphate kinase: C1N80_13880.
- Ethanol <=> Acetaldehyde. Ethanol + NADP+ <=> Acetaldehyde + NADPH + H+ (R00746, EC 1.1.1.2). Catalysed by alcohol dehydrogenase (NADP+): C1N80_09665.
- Ethanol <=> Acetaldehyde. Ethanol + NAD+ <=> Acetaldehyde + NADH + H+ (R00754, EC 1.1.1.1). Catalysed by alcohol dehydrogenase, propanol-preferring: C1N80_00055.
- D-Sorbitol <=> D-Fructose. D-Sorbitol + NAD+ <=> D-Fructose + NADH + H+ (R00875, EC 1.1.1.14). Catalysed by L-iditol 2-dehydrogenase: C1N80_15340.
- Dolichyl phosphate D-mannose <=> GDP-mannose + Dolichyl phosphate. GDP-mannose + Dolichyl phosphate <=> GDP + Dolichyl phosphate D-mannose (R01009, EC 2.4.1.83). Catalysed by dolichol-phosphate mannosyltransferase: C1N80_10965.
- D-Ribose <=> D-Ribose 5-phosphate. ATP + D-Ribose <=> ADP + D-Ribose 5-phosphate (R01051, EC 2.7.1.15). Catalysed by ribokinase: C1N80_09785.
- O-Acetyl-L-homoserine <=> L-Homocysteine. O-Acetyl-L-homoserine + Hydrogen sulfide <=> L-Homocysteine + Acetate (R01287, EC 2.5.1.49). Catalysed by O-acetylhomoserine (thiol)-lyase: C1N80_05345, C1N80_05990, C1N80_10230.
- 5-Methylcytosine <=> Thymine. 5-Methylcytosine + H2O <=> Thymine + Ammonia (R01411, EC 3.5.4.1). Catalysed by cytosine/creatinine deaminase: C1N80_13015.
- D-Xylose <=> D-Xylulose (R01432, EC 5.3.1.5). Catalysed by xylose isomerase: C1N80_02145.
- D-Xylose <=> Xylitol. Xylitol + Oxygen <=> D-Xylose + Hydrogen peroxide (R07152, EC 1.1.3.41). Catalysed by alditol oxidase: C1N80_04225.
- Deoxycytidine <=> dCMP. dCMP + H2O <=> Deoxycytidine + Orthophosphate (R01664, EC 3.1.3.5, 3.1.3.-). Catalysed by 5'-nucleotidase: C1N80_05030, C1N80_09030; 5'-nucleotidase: C1N80_11420; pyrimidine 5'-nucleotidase: C1N80_11045.
- Pyridoxal <=> Pyridoxamine. Pyridoxamine + H2O + Oxygen <=> Pyridoxal + Ammonia + Hydrogen peroxide (R01710, EC 1.4.3.5). Catalysed by pyridoxamine 5'-phosphate oxidase: pdxH.
- Pyridoxal <=> Pyridoxine. Pyridoxine + Oxygen <=> Pyridoxal + Hydrogen peroxide (R01711, EC 1.4.3.5). Catalysed by pyridoxamine 5'-phosphate oxidase: pdxH.
- O-Acetyl-L-homoserine <=> L-Homoserine. Acetyl-CoA + L-Homoserine <=> CoA + O-Acetyl-L-homoserine (R01776, EC 2.3.1.31). Catalysed by homoserine O-acetyltransferase/O-succinyltransferase: C1N80_11765.
- O-Acetyl-L-homoserine <=> L-Homocysteine. O-Acetyl-L-homoserine + Thiosulfate + Thioredoxin + H+ <=> L-Homocysteine + Sulfite + Thioredoxin disulfide + Acetate (R02026). Catalysed by O-acetylhomoserine (thiol)-lyase: C1N80_05345, C1N80_05990, C1N80_10230.
- Imidazole-4-acetaldehyde <=> Imidazole-4-acetate. Imidazole-4-acetaldehyde + NAD+ + H2O <=> Imidazole-4-acetate + NADH + H+ (R04065, EC 1.2.1.3). Catalysed by aldehyde dehydrogenase (NAD+): C1N80_03915.
- Mannitol <=> D-Mannitol 1-phosphate. D-Mannitol 1-phosphate + H2O <=> Mannitol + Orthophosphate (R02167, EC 3.1.3.22). Catalysed by mannitol-1-/sugar-/sorbitol-6-phosphatase: C1N80_13600.
- D-Mannitol 1-phosphate <=> D-Fructose 6-phosphate. D-Mannitol 1-phosphate + NAD+ <=> D-Fructose 6-phosphate + NADH + H+ (R00758, EC 1.1.1.17). Catalysed by mannitol-1-phosphate 5-dehydrogenase: C1N80_15300.
- Nicotinamide-beta-riboside <=> Nicotinamide. Nicotinamide-beta-riboside + Orthophosphate <=> Nicotinamide + alpha-D-Ribose 1-phosphate (R02294, EC 2.4.2.1). Catalysed by purine-nucleoside phosphorylase: C1N80_08330; purine-nucleoside phosphorylase: deoD.
- Nicotinamide-beta-riboside <=> Nicotinamide D-ribonucleotide. Nicotinamide D-ribonucleotide + H2O <=> Nicotinamide-beta-riboside + Orthophosphate (R02323, EC 3.1.3.5). Catalysed by 5'-nucleotidase: C1N80_05030, C1N80_09030; 5'-nucleotidase: C1N80_11420.
- Nicotinamide D-ribonucleotide <=> NAD+. NAD+ + H2O <=> AMP + Nicotinamide D-ribonucleotide (R00103, EC 3.6.1.22). Catalysed by NAD+ diphosphatase: C1N80_13135.
- Nicotinamide D-ribonucleotide <=> NAD+. ATP + Nicotinamide D-ribonucleotide <=> Diphosphate + NAD+ (R00137, EC 2.7.7.18). Catalysed by nicotinate-nucleotide adenylyltransferase: C1N80_09795.
- Nicotinamide D-ribonucleotide <=> Nicotinate D-ribonucleotide. Nicotinamide D-ribonucleotide + H2O <=> Nicotinate D-ribonucleotide + Ammonia (R02322, EC 3.5.1.42). Catalysed by nicotinamide-nucleotide amidase: C1N80_13570.
- L-Rhamnose <=> L-Rhamnulose (R02437, EC 5.3.1.14). Catalysed by L-rhamnose isomerase / sugar isomerase: rhaI (C1N80_04140).
- L-Rhamnulose <=> L-Rhamnulose 1-phosphate. ATP + L-Rhamnulose <=> ADP + L-Rhamnulose 1-phosphate (R03014, EC 2.7.1.5). Catalysed by rhamnulokinase: C1N80_04130.
- Deoxycytidine <=> Deoxyuridine. Deoxycytidine + H2O <=> Deoxyuridine + Ammonia (R02485, EC 3.5.4.5). Catalysed by cytidine deaminase: C1N80_08290.
- Deoxyuridine <=> dUMP. ATP + Deoxyuridine <=> ADP + dUMP (R02099, EC 2.7.1.21). Catalysed by thymidine kinase: C1N80_07750, C1N80_10305.
- Deoxyuridine <=> dUMP. dUMP + H2O <=> Deoxyuridine + Orthophosphate (R02102, EC 3.1.3.5, 3.1.3.-). Catalysed by 5'-nucleotidase: C1N80_05030, C1N80_09030; 5'-nucleotidase: C1N80_11420; pyrimidine 5'-nucleotidase: C1N80_11045.
- Deoxyuridine <=> Uracil. Deoxyuridine + Orthophosphate <=> Uracil + 2-Deoxy-D-ribose 1-phosphate (R02484, EC 2.4.2.4, 2.4.2.1). Catalysed by thymidine phosphorylase: C1N80_08295; purine-nucleoside phosphorylase: C1N80_08330; purine-nucleoside phosphorylase: deoD.
- Mannitol <=> D-Mannitol 1-phosphate. Protein N(pi)-phospho-L-histidine + Mannitol <=> Protein histidine + D-Mannitol 1-phosphate (R02704, EC 2.7.1.197). Catalysed by mannitol PTS system EIICBA or EIICB component: C1N80_15295.
- beta-D-Fructose 6-phosphate <=> alpha-D-Glucose 6-phosphate. alpha-D-Glucose 6-phosphate <=> beta-D-Fructose 6-phosphate (R02740, EC 5.3.1.9). Catalysed by glucose-6-phosphate isomerase: C1N80_13315.
- 2-Deoxy-D-ribose 5-phosphate <=> D-Glyceraldehyde 3-phosphate. 2-Deoxy-D-ribose 5-phosphate <=> D-Glyceraldehyde 3-phosphate + Acetaldehyde (R01066, EC 4.1.2.4). Catalysed by deoxyribose-phosphate aldolase: C1N80_08320.
- 2-Deoxy-D-ribose 5-phosphate <=> Deoxyribose. 2-Deoxy-D-ribose 5-phosphate + ADP <=> Deoxyribose + ATP (R02750, EC 2.7.1.15). Catalysed by ribokinase: C1N80_09785.
- 3-Oxoacyl-[acyl-carrier protein] <=> (3R)-3-Hydroxyacyl-[acyl-carrier protein]. (3R)-3-Hydroxyacyl-[acyl-carrier protein] + NADP+ <=> 3-Oxoacyl-[acyl-carrier protein] + NADPH + H+ (R02767, EC 1.1.1.100). Catalysed by 3-oxoacyl-[acyl-carrier protein] reductase: C1N80_03480, C1N80_07255, C1N80_08905, C1N80_11000.
- UDP-N-acetylmuramoyl-L-alanine <=> UDP-N-acetylmuramoyl-L-alanyl-D-glutamate. ATP + UDP-N-acetylmuramoyl-L-alanine + D-Glutamate <=> ADP + Orthophosphate + UDP-N-acetylmuramoyl-L-alanyl-D-glutamate (R02783, EC 6.3.2.9). Catalysed by UDP-N-acetylmuramoylalanine--D-glutamate ligase: C1N80_13405.
- UDP-N-acetylmuramoyl-L-alanyl-gamma-D-glutamyl-L-lysine <=> UDPMurNAc(oyl-L-Ala-D-gamma-Glu-L-Lys-D-Ala-D-Ala). ATP + UDP-N-acetylmuramoyl-L-alanyl-gamma-D-glutamyl-L-lysine + D-Alanyl-D-alanine <=> ADP + Orthophosphate + UDPMurNAc(oyl-L-Ala-D-gamma-Glu-L-Lys-D-Ala-D-Ala) (R04573, EC 6.3.2.10). Catalysed by UDP-N-acetylmuramoyl-tripeptide--D-alanyl-D-alanine ligase: C1N80_13415.
- UDPMurNAc(oyl-L-Ala-D-gamma-Glu-L-Lys-D-Ala-D-Ala) <=> MurAc(oyl-L-Ala-D-gamma-Glu-L-Lys-D-Ala-D-Ala)-diphospho-undecaprenol. UDPMurNAc(oyl-L-Ala-D-gamma-Glu-L-Lys-D-Ala-D-Ala) + di-trans,poly-cis-Undecaprenyl phosphate <=> UMP + MurAc(oyl-L-Ala-D-gamma-Glu-L-Lys-D-Ala-D-Ala)-diphospho-undecaprenol (R05629, EC 2.7.8.13). Catalysed by phospho-N-acetylmuramoyl-pentapeptide-transferase: C1N80_01945, C1N80_13410.
- MurAc(oyl-L-Ala-D-gamma-Glu-L-Lys-D-Ala-D-Ala)-diphospho-undecaprenol <=> Undecaprenyl-diphospho-N-acetylmuramoyl-(N-acetylglucosamine)-L-alanyl-gamma-D-glutamyl-L-lysyl-D-alanyl-D-alanine. MurAc(oyl-L-Ala-D-gamma-Glu-L-Lys-D-Ala-D-Ala)-diphospho-undecaprenol + UDP-N-acetyl-alpha-D-glucosamine <=> Undecaprenyl-diphospho-N-acetylmuramoyl-(N-acetylglucosamine)-L-alanyl-gamma-D-glutamyl-L-lysyl-D-alanyl-D-alanine + UDP (R05662, EC 2.4.1.227). Catalysed by UDP-N-acetylglucosamine--N-acetylmuramyl-(pentapeptide) pyrophosphoryl-undecaprenol N-acetylglucosamine transferase: murG.
- XTP <=> Xanthosine 5'-phosphate. XTP + H2O <=> Xanthosine 5'-phosphate + Diphosphate (R02720, EC 3.6.1.66). Catalysed by XTP/dITP diphosphohydrolase: rdgB.
- Pantetheine <=> Pantetheine 4'-phosphate. ATP + Pantetheine <=> ADP + Pantetheine 4'-phosphate (R02971, EC 2.7.1.33). Catalysed by type I pantothenate kinase: C1N80_07340.
- 3-Mercaptolactate <=> Mercaptopyruvate. 3-Mercaptolactate + NAD+ <=> Mercaptopyruvate + NADH + H+ (R03104, EC 1.1.1.27). Catalysed by L-lactate dehydrogenase: C1N80_07730.
- UDP-N-acetylmuramoyl-L-alanine <=> UDP-N-acetylmuramate. ATP + UDP-N-acetylmuramate + L-Alanine <=> ADP + Orthophosphate + UDP-N-acetylmuramoyl-L-alanine (R03193, EC 6.3.2.8). Catalysed by UDP-N-acetylmuramate--alanine ligase: murC (C1N80_13390).
- 4-Trimethylammoniobutanal <=> 4-Trimethylammoniobutanoate. 4-Trimethylammoniobutanal + NAD+ + H2O <=> 4-Trimethylammoniobutanoate + NADH + H+ (R03283, EC 1.2.1.3). Catalysed by aldehyde dehydrogenase (NAD+): C1N80_03915.
- 2-Carboxy-2,5-dihydro-5-oxofuran-2-acetate <=> 2-Oxo-2,3-dihydrofuran-5-acetate. 2-Carboxy-2,5-dihydro-5-oxofuran-2-acetate <=> 2-Oxo-2,3-dihydrofuran-5-acetate + CO2 (R03470, EC 4.1.1.44). Catalysed by 4-carboxymuconolactone decarboxylase: C1N80_07585.
- Cyanate <=> Carbamate. Cyanate + H+ + HCO3- <=> CO2 + Carbamate (R03546, EC 4.2.1.104). Catalysed by cyanate lyase: cynS (C1N80_07325).
- Carbamate <=> Carbamoyl phosphate. ATP + Carbamate <=> ADP + Carbamoyl phosphate (R01395, EC 6.3.5.5). Catalysed by carbamoyl-phosphate synthase large subunit: carB; carbamoyl-phosphate synthase small subunit: C1N80_11550.
- D-Allose 6-phosphate <=> D-Allulose 6-phosphate (R09030, EC 5.3.1.6). Catalysed by ribose 5-phosphate isomerase B: C1N80_01705, C1N80_02505, C1N80_13030.
- L-Selenocysteine <=> L-Alanine + Hydrogen selenide. L-Selenocysteine + Reduced acceptor <=> Hydrogen selenide + L-Alanine + Acceptor (R03599, EC 4.4.1.16). Catalysed by cysteine desulfurase / selenocysteine lyase: C1N80_10625.
- Hydrogen selenide <=> Selenophosphoric acid. ATP + Hydrogen selenide + H2O <=> AMP + Selenophosphoric acid + Orthophosphate (R03595, EC 2.7.9.3). Catalysed by selenide, water dikinase: selD (C1N80_14090).
- Selenophosphoric acid <=> L-Selenocysteinyl-tRNA(Sec). L-Seryl-tRNA(Sec) + Selenophosphoric acid <=> L-Selenocysteinyl-tRNA(Sec) + Orthophosphate (R08219, EC 2.9.1.1). Catalysed by L-seryl-tRNA(Ser) seleniumtransferase: C1N80_14075.
- Phylloquinone <=> Phylloquinol. Phylloquinone + NADH + H+ <=> Phylloquinol + NAD+ (R03816, EC 1.6.5.2). Catalysed by NAD(P)H dehydrogenase (quinone): C1N80_01790.
- Glutaminyl-tRNA <=> L-Glutamyl-tRNA(Gln). Glutaminyl-tRNA + L-Glutamate + Orthophosphate + ADP <=> L-Glutamyl-tRNA(Gln) + L-Glutamine + ATP + H2O (R03905, EC 6.3.5.7). Catalysed by aspartyl-tRNA(Asn)/glutamyl-tRNA(Gln) amidotransferase subunit A: C1N80_09430; aspartyl-tRNA(Asn)/glutamyl-tRNA(Gln) amidotransferase subunit B: C1N80_09435; aspartyl-tRNA(Asn)/glutamyl-tRNA(Gln) amidotransferase subunit C: C1N80_09425.
- Globoside <=> alpha-D-Galactosyl-(1->4)-beta-D-galactosyl-(1->4)-beta-D-glucosyl-(1<->1)-ceramide. alpha-D-Galactosyl-(1->4)-beta-D-galactosyl-(1->4)-beta-D-glucosyl-(1<->1)-ceramide + N-Acetyl-D-galactosamine <=> Globoside + H2O (R04184, EC 3.2.1.52). Catalysed by hexosaminidase: C1N80_05590.
- alpha-D-Galactosyl-(1->4)-beta-D-galactosyl-(1->4)-beta-D-glucosyl-(1<->1)-ceramide <=> Lactosylceramide. alpha-D-Galactosyl-(1->4)-beta-D-galactosyl-(1->4)-beta-D-glucosyl-(1<->1)-ceramide + H2O <=> D-Galactose + Lactosylceramide (R03618, EC 3.2.1.22). Catalysed by alpha-galactosidase: C1N80_04220, C1N80_15095.
- N-Acetyl-D-galactosaminyl-(N-acetylneuraminyl)-D-galactosyl-D-glucosylceramide <=> GM3. N-Acetyl-D-galactosaminyl-(N-acetylneuraminyl)-D-galactosyl-D-glucosylceramide + H2O <=> GM3 + N-Acetyl-D-galactosamine (R04586, EC 3.2.1.52). Catalysed by hexosaminidase: C1N80_05590.
- Phenylpropanoate <=> cis-3-(Carboxy-ethyl)-3,5-cyclo-hexadiene-1,2-diol. Phenylpropanoate + Oxygen + NADH + H+ <=> cis-3-(Carboxy-ethyl)-3,5-cyclo-hexadiene-1,2-diol + NAD+ (R06782, EC 1.14.12.19). Catalysed by 3-phenylpropionate/trans-cinnamate dioxygenase ferredoxin reductase component: C1N80_01285; 3-phenylpropionate/trans-cinnamate dioxygenase ferredoxin component: C1N80_11610.
- 5-Hydroxyindoleacetaldehyde <=> 5-Hydroxyindoleacetate. 5-Hydroxyindoleacetaldehyde + NAD+ + H2O <=> 5-Hydroxyindoleacetate + H+ + NADH (R04903, EC 1.2.1.3). Catalysed by aldehyde dehydrogenase (NAD+): C1N80_03915.
- L-Selenocystathionine <=> Selenohomocysteine. L-Selenocystathionine + H2O <=> Selenohomocysteine + Ammonia + Pyruvate (R04941, EC 4.4.1.13). Catalysed by cysteine-S-conjugate beta-lyase: C1N80_01365.
- Selenohomocysteine <=> L-Selenomethionine. Selenohomocysteine + 5-Methyltetrahydropteroyltri-L-glutamate <=> L-Selenomethionine + Tetrahydropteroyltri-L-glutamate (R09365, EC 2.1.1.14). Catalysed by 5-methyltetrahydropteroyltriglutamate--homocysteine methyltransferase: C1N80_03945, C1N80_12750.
- L-Selenomethionine <=> Selenomethionyl-tRNA(Met). ATP + L-Selenomethionine + tRNA(Met) <=> AMP + Diphosphate + Selenomethionyl-tRNA(Met) (R04773, EC 6.1.1.10). Catalysed by methionyl-tRNA synthetase: C1N80_10270.
- GA2 <=> Lactosylceramide. GA2 + H2O <=> Lactosylceramide + N-Acetyl-D-galactosamine (R03492, EC 3.2.1.52). Catalysed by hexosaminidase: C1N80_05590.
- trans-3-Chloroacrylic acid <=> trans-3-Chloroallyl aldehyde. trans-3-Chloroallyl aldehyde + H2O <=> trans-3-Chloroacrylic acid + 2 H+ (R05237, EC 1.2.1.3). Catalysed by aldehyde dehydrogenase (NAD+): C1N80_03915.
- trans-3-Chloroallyl aldehyde <=> trans-3-Chloro-2-propene-1-ol. trans-3-Chloro-2-propene-1-ol + NAD+ <=> trans-3-Chloroallyl aldehyde + NADH + H+ (R05233, EC 1.1.1.1). Catalysed by alcohol dehydrogenase, propanol-preferring: C1N80_00055.
- cis-3-Chloroacrylic acid <=> cis-3-Chloroallyl aldehyde. cis-3-Chloroallyl aldehyde + H2O <=> cis-3-Chloroacrylic acid + 2 H+ (R05238, EC 1.2.1.3). Catalysed by aldehyde dehydrogenase (NAD+): C1N80_03915.
- cis-3-Chloroallyl aldehyde <=> cis-3-Chloro-2-propene-1-ol. cis-3-Chloro-2-propene-1-ol + NAD+ <=> cis-3-Chloroallyl aldehyde + NADH + H+ (R05234, EC 1.1.1.1). Catalysed by alcohol dehydrogenase, propanol-preferring: C1N80_00055.
- Chloroacetic acid <=> Chloroacetaldehyde. Chloroacetaldehyde + NAD+ + H2O <=> Chloroacetic acid + NADH + H+ (R05286, EC 1.2.1.3). Catalysed by aldehyde dehydrogenase (NAD+): C1N80_03915.
- 4-Chlorocatechol <=> 5-Chloro-2-hydroxymuconic semialdehyde. 4-Chlorocatechol + Oxygen <=> 5-Chloro-2-hydroxymuconic semialdehyde (R05406, EC 1.13.11.2). Catalysed by catechol 2,3-dioxygenase: C1N80_02105.
- (R)-Lipoate <=> Lipoyl-AMP. ATP + (R)-Lipoate <=> Diphosphate + Lipoyl-AMP (R07770, EC 6.3.1.20). Catalysed by lipoate---protein ligase: C1N80_14020.
- 1D-chiro-Inositol <=> 1-Keto-D-chiro-inositol. 1D-chiro-Inositol + NAD+ <=> 1-Keto-D-chiro-inositol + NADH + H+ (R09951, EC 1.1.1.369). Catalysed by myo-inositol 2-dehydrogenase / D-chiro-inositol 1-dehydrogenase: C1N80_02380, C1N80_02535.
- Linamarin <=> Acetone cyanohydrin. Linamarin + H2O <=> Acetone cyanohydrin + beta-D-Glucose (R10040, EC 3.2.1.21). Catalysed by beta-glucosidase: C1N80_02185, C1N80_04400; beta-glucosidase: C1N80_00805.
- (S)-2-Aminobutanoate <=> 2-Oxobutanoate. (S)-2-Aminobutanoate + 2-Oxoglutarate <=> 2-Oxobutanoate + L-Glutamate (R10991, EC 2.6.1.42). Catalysed by branched-chain amino acid aminotransferase: C1N80_09540.
- (R)-Lipoate <=> Enzyme N6-(lipoyl)lysine. ATP + (R)-Lipoate + [Lipoyl-carrier protein]-L-lysine <=> Protein N6-(lipoyl)lysine + AMP + Diphosphate (R11143, EC 6.3.1.20). Catalysed by lipoate---protein ligase: C1N80_14020.
- (R)-Lipoate <=> Lipoylprotein. ATP + (R)-Lipoate + Glycine cleavage system H <=> Lipoylprotein + AMP + Diphosphate (R12433, EC 6.3.1.20). Catalysed by lipoate---protein ligase: C1N80_14020.
- Dihydrolipoate <=> Dihydrolipoyl-AMP. ATP + Dihydrolipoate <=> Dihydrolipoyl-AMP + Diphosphate (R12434). Catalysed by lipoate---protein ligase: C1N80_14020.
- Daidzin <=> Daidzein. Daidzin + H2O <=> Daidzein + beta-D-Glucose (R13051, EC 3.2.1.21). Catalysed by beta-glucosidase: C1N80_02185, C1N80_04400; beta-glucosidase: C1N80_00805.
- Acyl-[acyl-carrier protein] + Malonyl-[acyl-carrier protein] <=> 3-Oxoacyl-[acyl-carrier protein] + CO2 + Acyl-carrier protein (R02768, EC 2.3.1.179). Catalysed by 3-oxoacyl-[acyl-carrier-protein] synthase II: C1N80_10580.

Other genes on the map
- atpB (C1N80_09260): ATP synthase F0 subunit A [K02108]
- C1N80_09270: F0F1 ATP synthase subunit B [K02109]
- atpE (C1N80_09265): ATP synthase F0 subunit C [K02110]
- C1N80_09280: F0F1 ATP synthase subunit alpha [K02111; EC 7.1.2.2, 7.2.2.1]
- atpD (C1N80_09290): F0F1 ATP synthase subunit beta [K02112; EC 7.1.2.2, 7.2.2.1]
- C1N80_09275: F0F1 ATP synthase subunit delta [K02113]
- C1N80_09295: F0F1 ATP synthase subunit epsilon [K02114]
- C1N80_09285: F0F1 ATP synthase subunit gamma [K02115]
- ctaD (C1N80_11870): cytochrome c oxidase subunit I [K02274; EC 7.1.1.9]
- coxB (C1N80_11875): cytochrome c oxidase subunit II [K02275; EC 7.1.1.9]
- C1N80_11835: cytochrome B [K02276; EC 7.1.1.9]
- nagB (C1N80_12175): glucosamine-6-phosphate deaminase [K02564; EC 3.5.99.6]
- C1N80_13425: penicillin-binding protein 2 [K03587; EC 3.4.16.4]
- C1N80_05025: NAD(P)/FAD-dependent oxidoreductase [K03885; EC 1.6.5.9]
- C1N80_12180: NADH dehydrogenase FAD-containing subunit [K03885; EC 1.6.5.9]
- C1N80_11840: cystathionine beta-lyase [K03889; EC 7.1.1.8]
- C1N80_11845: ubiquinol-cytochrome C reductase [K03890; EC 7.1.1.8]
- C1N80_11850: ubiquinol-cytochrome c reductase cytochrome b subunit [K03891; EC 7.1.1.8]
- C1N80_05250: cell division protein FtsI [K05364]
- C1N80_12575: D-alanyl-D-alanine carboxypeptidase [K07259; EC 3.4.16.4, 3.4.21.-]
- C1N80_06425: hypothetical protein [K16937; EC 1.8.5.2]
- C1N80_08975: oligoribonuclease [K18479; EC 5.3.1.31]
- C1N80_11865: hypothetical protein [K27109; EC 7.1.1.9]

Modules complete in this genome
- Valine/isoleucine biosynthesis, pyruvate => valine / 2-oxobutanoate => isoleucine (M00019)
- Serine biosynthesis, glycerate-3P => serine (M00020)
- Cysteine biosynthesis, serine => cysteine (M00021)
- C10-C20 isoprenoid biosynthesis, bacteria (M00364)
- C10-C20 isoprenoid biosynthesis, archaea (M00365)
- Histidine biosynthesis, PRPP => histidine (M00026)
- Ornithine biosynthesis, glutamate => ornithine (M00028)
- De novo purine biosynthesis, PRPP + glutamine => IMP (M00048)
- Adenine ribonucleotide biosynthesis, IMP => ADP,ATP (M00049)
- Guanine ribonucleotide biosynthesis, IMP => GDP,GTP (M00050)
- Pyrimidine ribonucleotide biosynthesis, UMP => UDP/UTP,CDP/CTP (M00052)
- Deoxyribonucleotide biosynthesis, ADP/GDP/CDP/UDP => dATP/dGTP/dCTP/dUTP (M00053)
- beta-Oxidation, acyl-CoA synthesis (M00086)
- C1-unit interconversion, prokaryotes (M00140)
- Formaldehyde assimilation, ribulose monophosphate pathway (M00345)
- Succinate dehydrogenase, prokaryotes (M00149)
- Citrate cycle, first carbon oxidation, oxaloacetate => 2-oxoglutarate (M00010)
- Citrate cycle, second carbon oxidation, 2-oxoglutarate => oxaloacetate (M00011)
- Glycolysis, core module involving three-carbon compounds (M00002)
- Pentose phosphate pathway (Pentose phosphate cycle) (M00004)
- PRPP biosynthesis, ribose-5P => PRPP (M00005)
- Pentose phosphate pathway, oxidative phase, glucose-6P => ribulose-5P (M00006)
- Glycolysis (Embden-Meyerhof pathway), glucose => pyruvate (M00001)
- NAD biosynthesis, aspartate => quinolinate => NAD (M00115)
- Pentose phosphate pathway, non-oxidative phase, fructose-6P => ribose-5P (M00007)
- Citrate cycle (TCA cycle, Krebs cycle) (M00009)
- Proline biosynthesis, glutamate => proline (M00015)
- Lysine biosynthesis, succinyl-DAP pathway, aspartate => lysine (M00016)
- Threonine biosynthesis, aspartate => homoserine => threonine (M00018)
- Coenzyme A biosynthesis, pantothenate => CoA (M00120)
- C5 isoprenoid biosynthesis, non-mevalonate pathway (M00096)
- Cytochrome bc1 complex respiratory unit (M00151)
- Cytochrome c oxidase, prokaryotes (M00155)
- UDP-Glc biosynthesis, Glc => UDP-Glc (M00549)
- Betaine biosynthesis, choline => betaine (M00555)
- Glycine cleavage system (M00621)
- Isoleucine biosynthesis, threonine => 2-oxobutanoate => isoleucine (M00570)
- F-type ATPase, prokaryotes and chloroplasts (M00157)
- Phosphate acetyltransferase-acetate kinase pathway, acetyl-CoA => acetate (M00579)
- Leucine biosynthesis, 2-oxoisovalerate => 2-oxoisocaproate (M00432)
- Pyruvate oxidation, pyruvate => acetyl-CoA (M00307)
- Arginine biosynthesis, ornithine => arginine (M00844)
- Siroheme biosynthesis, glutamyl-tRNA => siroheme (M00846)
- dTDP-L-Rha biosynthesis, Glc-1P => dTDP-L-Rha (M00793)
- Lipoic acid biosynthesis, plants and bacteria, octanoyl-ACP => dihydrolipoyl-E2/H (M00881)
- Pyrimidine deoxyribonucleotide biosynthesis, UDP => dTTP (M00938)
- Proline degradation, proline => glutamate (M00970)
- UDP-GlcNAc biosynthesis, prokaryotes, Fru-6P => UDP-GlcNAc (M00909)
- Adenine ribonucleotide degradation, AMP => Urate (M00958)
- Pyridoxal phosphate biosynthesis, R5P + glyceraldehyde-3P + glutamine => pyridoxal-P (M00916)
- Thiamine salvage pathway, HMP/HET => TMP (M00899)
- UDP-MurNAc biosynthesis, Fru-6P => UDP-MurNAc (M00995)
- UDP-ManNAcA biosynthesis, UDP-GlcNAc => UDP-ManNAcA (M01014)
- UDP-Galf biosynthesis, UDP-Glc => UDP-Galf (M01004)
- GDP-Man biosynthesis, Fru-6P => GDP-Man (M01000)

Related pathways
- Glycolysis / Gluconeogenesis; Citrate cycle (TCA cycle); Pentose phosphate pathway; Pentose and glucuronate interconversions; Fructose and mannose metabolism; Galactose metabolism; Ascorbate and aldarate metabolism; Fatty acid biosynthesis; Fatty acid degradation; Secondary bile acid biosynthesis; Ubiquinone and other terpenoid-quinone biosynthesis; Oxidative phosphorylation; Arginine biosynthesis; Purine metabolism; Pyrimidine metabolism; Alanine, aspartate and glutamate metabolism; Glycine, serine and threonine metabolism; Monobactam biosynthesis; Cysteine and methionine metabolism; Valine, leucine and isoleucine degradation; Valine, leucine and isoleucine biosynthesis; Lysine biosynthesis; Lysine degradation; Penicillin and cephalosporin biosynthesis; Arginine and proline metabolism; Carbapenem biosynthesis; Histidine metabolism; Tyrosine metabolism; Phenylalanine metabolism; Benzoate degradation; Tryptophan metabolism; Phenylalanine, tyrosine and tryptophan biosynthesis; Novobiocin biosynthesis; beta-Alanine metabolism; Taurine and hypotaurine metabolism; Selenocompound metabolism; Cyanoamino acid metabolism; D-Amino acid metabolism; Glutathione metabolism; Starch and sucrose metabolism; Other glycan degradation; Other types of O-glycan biosynthesis; Mannose type O-glycan biosynthesis; Amino sugar and nucleotide sugar metabolism; Streptomycin biosynthesis; Polyketide sugar unit biosynthesis; Acarbose and validamycin biosynthesis; O-Antigen nucleotide sugar biosynthesis; O-Antigen repeat unit biosynthesis; Exopolysaccharide biosynthesis; Peptidoglycan biosynthesis; Teichoic acid biosynthesis; Glycerolipid metabolism; Inositol phosphate metabolism; Glycerophospholipid metabolism; alpha-Linolenic acid metabolism; Sphingolipid metabolism; Pyruvate metabolism; Xylene degradation; Chloroalkane and chloroalkene degradation; Naphthalene degradation; Aminobenzoate degradation; Glyoxylate and dicarboxylate metabolism; Propanoate metabolism; Styrene degradation; Butanoate metabolism; C5-Branched dibasic acid metabolism; One carbon pool by folate; Methane metabolism; Carbon fixation by Calvin cycle; Other carbon fixation pathways; Thiamine metabolism; Riboflavin metabolism; Vitamin B6 metabolism; Nicotinate and nicotinamide metabolism; Pantothenate and CoA biosynthesis; Biotin metabolism; Lipoic acid metabolism; Folate biosynthesis; Porphyrin metabolism; Terpenoid backbone biosynthesis; Limonene degradation; Carotenoid biosynthesis; Nitrogen metabolism; Sulfur metabolism; Caprolactam degradation; Degradation of flavonoids; Biosynthesis of various antibiotics; Biosynthesis of various plant secondary metabolites; Biosynthesis of unsaturated fatty acids
